AGORA 1.03 Acinetobacter baumannii AB0057: Cholesterol metabolism
Organism: Acinetobacter baumannii AB0057
5 reactions and 4 genes.

reaction | equation | compartment | EC | gene rule | PMID
DMATT: Dimethylallyltranstransferase | Dimethylallyl diphosphate + Isopentenyl diphosphate => Geranyl diphosphate + Diphosphate | cytosol | 2.5.1.1 | (g.1744.peg.2008 or g.1744.peg.2900) and g.1744.peg.2900 and g.1744.peg.2900 and unknown gene | -
GRTT: Geranyltranstransferase | Geranyl diphosphate + Isopentenyl diphosphate => Farnesyl diphosphate + Diphosphate | cytosol | 2.5.1.10 | ((g.1744.peg.2900 or g.1744.peg.2008) and g.1744.peg.2900 and g.1744.peg.2900 and unknown gene) or (g.1744.peg.2008 or g.1744.peg.2900) | -
FRTT: Farnesyltranstransferase | Farnesyl diphosphate + Isopentenyl diphosphate => 2-trans,6-trans,10-trans-geranylgeranyl diphosphate(3-) + Diphosphate | cytosol | 2.5.1.29 | g.1744.peg.2900 | -
FT: Farnesyltranstransferase (Trans, Trans, Cis-Geranylgeranyl Diphosphate-Generating) | Farnesyl diphosphate + Isopentenyl diphosphate => Diphosphate + trans,trans,cis-Geranylgeranyl diphosphate | cytosol | 2.5.1.- | g.1744.peg.1296 | -
SSQEPXS: (S)-2,3-epoxysqualene synthase | lanosterol => (S)-2,3-epoxysqualene | cytosol | - | g.1744.peg.1317 | -

Genes: g.1744.peg.2008, g.1744.peg.2900, g.1744.peg.1296, g.1744.peg.1317